Pathway: Degradation of aromatic compounds - Streptococcus pneumoniae Taiwan19F-14 (serotype 19F)
KEGG pathway snt01220
Organism: Streptococcus pneumoniae Taiwan19F-14 (serotype 19F) (Prokaryotes > Bacteria > Bacilli > Streptococcus)
The steps and any description are KEGG's general ones. This genome's genes are matched to them by orthology.
Class: Pathway map

[Reactions]
* Catechol => 2-Hydroxymuconate semialdehyde. Catechol + Oxygen <=> 2-Hydroxymuconate semialdehyde (R00816, EC 1.13.11.2). Catalysed by catechol 2,3-dioxygenase: SPT_0104.
* 2-Hydroxymuconate <=> gamma-Oxalocrotonate (R03966, EC 5.3.2.6). Catalysed by 4-oxalocrotonate tautomerase: SPT_1070.
* Acetaldehyde => Acetyl-CoA. Acetaldehyde + CoA + NAD+ <=> Acetyl-CoA + NADH + H+ (R00228, EC 1.2.1.10). Catalysed by acetaldehyde dehydrogenase / alcohol dehydrogenase: SPT_2021.
* 4-Methylcatechol => 2-Hydroxy-5-methyl-cis,cis-muconic semialdehyde. 4-Methylcatechol + Oxygen <=> 2-Hydroxy-5-methyl-cis,cis-muconic semialdehyde (R05295, EC 1.13.11.2). Catalysed by catechol 2,3-dioxygenase: SPT_0104.
* 2-Hydroxy-5-methyl-cis,cis-muconate <=> 2-Oxo-5-methyl-cis-muconate (R05389, EC 5.3.2.6). Catalysed by 4-oxalocrotonate tautomerase: SPT_1070.
* 2,3-Dihydroxytoluene => 2-Hydroxy-6-keto-2,4-heptadienoate. 2,3-Dihydroxytoluene + Oxygen <=> 2-Hydroxy-6-keto-2,4-heptadienoate (R04089, EC 1.13.11.2). Catalysed by catechol 2,3-dioxygenase: SPT_0104.
* 3-Vinylcatechol => 2-Hydroxy-6-oxoocta-2,4,7-trienoate. 3-Vinylcatechol + Oxygen <=> 2-Hydroxy-6-oxoocta-2,4,7-trienoate (R05404, EC 1.13.11.2). Catalysed by catechol 2,3-dioxygenase: SPT_0104.
* 1-Hydroxymethylnaphthalene => 1-Naphthaldehyde. 1-Hydroxymethylnaphthalene + NAD+ <=> 1-Naphthaldehyde + NADH + H+ (R06917, EC 1.1.1.1). Catalysed by acetaldehyde dehydrogenase / alcohol dehydrogenase: SPT_2021; alcohol dehydrogenase, propanol-preferring: SPT_0330.
* (2-Naphthyl)methanol => 2-Naphthaldehyde. (2-Naphthyl)methanol + NAD+ <=> 2-Naphthaldehyde + NADH + H+ (R06927, EC 1.1.1.1). Catalysed by acetaldehyde dehydrogenase / alcohol dehydrogenase: SPT_2021; alcohol dehydrogenase, propanol-preferring: SPT_0330.
